IGPS (BioSystemsUM/BioISO): Cell Envelope Biosynthesis
Organism: Escherichia coli str. K-12 substr. MG1655
134 reactions and 53 genes.

- Acetoacetyl-ACP + H+ + NADPH ⇌ (3R)-3-Hydroxyacyl-[acyl-carrier protein] + NADP+ in the cytoplasm. 3-oxoacyl-[acyl-carrier-protein] reductase (n-C4:0) (EC 1.1.1.100), encoded by fabG [b1093].
- (3R)-3-Hydroxyacyl-[acyl-carrier protein] → But-2-enoyl-[acyl-carrier protein] + H2O in the cytoplasm. 3-hydroxyacyl-[acyl-carrier-protein] dehydratase (n-C4:0) (EC 4.2.1.58), encoded by fabA [b0954] or fabZ [b0180].
- But-2-enoyl-[acyl-carrier protein] + H+ + NADH → Butyryl-ACP (n-C4:0ACP) + NAD+ in the cytoplasm. enoyl-[acyl-carrier-protein] reductase (NADH) (n-C4:0) (EC 1.3.1.9), encoded by fabI [b1288].
- Butyryl-ACP (n-C4:0ACP) + H+ + Malonyl-[acyl-carrier protein] → 3-Oxohexanoyl-[acyl-carrier protein] + acyl carrier protein + CO2 in the cytoplasm. 3-oxoacyl-[acyl-carrier-protein] synthase (n-C6:0) (EC 2.3.1.41), encoded by fabF [b1095] or fabB [b2323].
- 3-Oxohexanoyl-[acyl-carrier protein] + H+ + NADPH ⇌ (R)-3-Hydroxyhexanoyl-[acyl-carrier protein] + NADP+ in the cytoplasm. 3-oxoacyl-[acyl-carrier-protein] reductase (n-C6:0) (EC 1.1.1.100), encoded by fabG [b1093].
- (R)-3-Hydroxyhexanoyl-[acyl-carrier protein] → H2O + trans-Hex-2-enoyl-[acyl-carrier protein] in the cytoplasm. 3-hydroxyacyl-[acyl-carrier-protein] dehydratase (n-C6:0) (EC 4.2.1.58), encoded by fabA [b0954] or fabZ [b0180].
- H+ + NADH + trans-Hex-2-enoyl-[acyl-carrier protein] → Hexanoyl-ACP (n-C6:0ACP) + NAD+ in the cytoplasm. enoyl-[acyl-carrier-protein] reductase (NADH) (n-C6:0) (EC 1.3.1.9), encoded by fabI [b1288].
- H+ + Hexanoyl-ACP (n-C6:0ACP) + Malonyl-[acyl-carrier protein] → 3-Oxooctanoyl-[acyl-carrier protein] + acyl carrier protein + CO2 in the cytoplasm. 3-oxoacyl-[acyl-carrier-protein] synthase (n-C8:0) (EC 2.3.1.41), encoded by fabB [b2323] or fabF [b1095].
- 3-Oxooctanoyl-[acyl-carrier protein] + H+ + NADPH ⇌ (R)-3-Hydroxyoctanoyl-[acyl-carrier protein] + NADP+ in the cytoplasm. 3-oxoacyl-[acyl-carrier-protein] reductase (n-C8:0) (EC 1.1.1.100), encoded by fabG [b1093].
- (R)-3-Hydroxyoctanoyl-[acyl-carrier protein] → H2O + trans-Oct-2-enoyl-[acyl-carrier protein] in the cytoplasm. 3-hydroxyacyl-[acyl-carrier-protein] dehydratase (n-C8:0) (EC 4.2.1.58), encoded by fabA [b0954] or fabZ [b0180].
- H+ + NADH + trans-Oct-2-enoyl-[acyl-carrier protein] → NAD+ + Octanoyl-ACP (n-C8:0ACP) in the cytoplasm. enoyl-[acyl-carrier-protein] reductase (NADH) (n-C8:0) (EC 1.3.1.9), encoded by fabI [b1288].
- H+ + Malonyl-[acyl-carrier protein] + Octanoyl-ACP (n-C8:0ACP) → 3-Oxodecanoyl-[acyl-carrier protein] + acyl carrier protein + CO2 in the cytoplasm. 3-oxoacyl-[acyl-carrier-protein] synthase (n-C10:0) (EC 2.3.1.41), encoded by fabB [b2323] or fabF [b1095].
- 3-Oxodecanoyl-[acyl-carrier protein] + H+ + NADPH ⇌ (R)-3-Hydroxydecanoyl-[acyl-carrier protein] + NADP+ in the cytoplasm. 3-oxoacyl-[acyl-carrier-protein] reductase (n-C10:0) (EC 1.1.1.100), encoded by fabG [b1093].
- (R)-3-Hydroxydecanoyl-[acyl-carrier protein] → H2O + trans-Dec-2-enoyl-[acyl-carrier protein] in the cytoplasm. 3-hydroxyacyl-[acyl-carrier-protein] dehydratase (n-C10:0) (EC 4.2.1.60), encoded by fabA [b0954] or fabZ [b0180].
- H+ + NADH + trans-Dec-2-enoyl-[acyl-carrier protein] → Decanoyl-ACP (n-C10:0ACP) + NAD+ in the cytoplasm. enoyl-[acyl-carrier-protein] reductase (NADH) (n-C10:0) (EC 1.3.1.9), encoded by fabI [b1288].
- Decanoyl-ACP (n-C10:0ACP) + H+ + Malonyl-[acyl-carrier protein] → 3-Oxododecanoyl-[acyl-carrier protein] + acyl carrier protein + CO2 in the cytoplasm. 3-oxoacyl-[acyl-carrier-protein] synthase (n-C12:0) (EC 2.3.1.41), encoded by fabF [b1095] or fabB [b2323].
- 3-Oxododecanoyl-[acyl-carrier protein] + H+ + NADPH ⇌ (R)-3-Hydroxydodecanoyl-[acyl-carrier protein] + NADP+ in the cytoplasm. 3-oxoacyl-[acyl-carrier-protein] reductase (n-C12:0) (EC 1.1.1.100), encoded by fabG [b1093].
- (R)-3-Hydroxydodecanoyl-[acyl-carrier protein] → H2O + trans-Dodec-2-enoyl-[acyl-carrier protein] in the cytoplasm. 3-hydroxyacyl-[acyl-carrier-protein] dehydratase (n-C12:0) (EC 4.2.1.61), encoded by fabZ [b0180] or fabA [b0954].
- H+ + NADH + trans-Dodec-2-enoyl-[acyl-carrier protein] → Dodecanoyl-ACP (n-C12:0ACP) + NAD+ in the cytoplasm. enoyl-[acyl-carrier-protein] reductase (NADH) (n-C12:0) (EC 1.3.1.9), encoded by fabI [b1288].
- Dodecanoyl-ACP (n-C12:0ACP) + H+ + Malonyl-[acyl-carrier protein] → 3-Oxotetradecanoyl-[acyl-carrier protein] + acyl carrier protein + CO2 in the cytoplasm. 3-oxoacyl-[acyl-carrier-protein] synthase (n-C14:0) (EC 2.3.1.41), encoded by fabB [b2323] or fabF [b1095].
- 3-Oxotetradecanoyl-[acyl-carrier protein] + H+ + NADPH ⇌ (R)-3-Hydroxytetradecanoyl-[acyl-carrier protein] + NADP+ in the cytoplasm. 3-oxoacyl-[acyl-carrier-protein] reductase (n-C14:0) (EC 1.1.1.100), encoded by fabG [b1093].
- (R)-3-Hydroxytetradecanoyl-[acyl-carrier protein] → H2O + trans-Tetradec-2-enoyl-[acyl-carrier protein] in the cytoplasm. 3-hydroxyacyl-[acyl-carrier-protein] dehydratase (n-C14:0) (EC 4.2.1.61), encoded by fabA [b0954] or fabZ [b0180].
- H+ + NADH + trans-Tetradec-2-enoyl-[acyl-carrier protein] → Myristoyl-ACP (n-C14:0ACP) + NAD+ in the cytoplasm. enoyl-[acyl-carrier-protein] reductase (NADH) (n-C14:0) (EC 1.3.1.9), encoded by fabI [b1288].
- H+ + Malonyl-[acyl-carrier protein] + Myristoyl-ACP (n-C14:0ACP) → 3-Oxohexadecanoyl-[acyl-carrier protein] + acyl carrier protein + CO2 in the cytoplasm. 3-oxoacyl-[acyl-carrier-protein] synthase (n-C16:0) (EC 2.3.1.41), encoded by fabB [b2323] or fabF [b1095].
- 3-Oxohexadecanoyl-[acyl-carrier protein] + H+ + NADPH ⇌ R-3-hydroxypalmitoyl-[acyl-carrier protein] + NADP+ in the cytoplasm. 3-oxoacyl-[acyl-carrier-protein] reductase (n-C16:0) (EC 1.1.1.100), encoded by fabG [b1093].
- R-3-hydroxypalmitoyl-[acyl-carrier protein] → H2O + trans-Hexadec-2-enoyl-[acyl-carrier protein] in the cytoplasm. 3-hydroxyacyl-[acyl-carrier-protein] dehydratase (n-C16:0) (EC 4.2.1.61), encoded by fabA [b0954] or fabZ [b0180].
- H+ + NADH + trans-Hexadec-2-enoyl-[acyl-carrier protein] → NAD+ + Palmitoyl-ACP (n-C16:0ACP) in the cytoplasm. enoyl-[acyl-carrier-protein] reductase (NADH) (n-C16:0) (EC 1.3.1.9), encoded by fabI [b1288].
- H+ + Malonyl-[acyl-carrier protein] + Palmitoyl-ACP (n-C16:0ACP) → 3-Oxooctadecanoyl-[acyl-carrier protein] + acyl carrier protein + CO2 in the cytoplasm. 3-oxoacyl-[acyl-carrier-protein] synthase (n-C18:0) (EC 2.3.1.41), encoded by fabF [b1095] or fabB [b2323].
- 3-Oxooctadecanoyl-[acyl-carrier protein] + H+ + NADPH ⇌ (R)-3-Hydroxyoctadecanoyl-[acyl-carrier protein] + NADP+ in the cytoplasm. 3-oxoacyl-[acyl-carrier-protein] reductase (n-C18:0) (EC 1.1.1.100), encoded by fabG [b1093].
- (R)-3-Hydroxyoctadecanoyl-[acyl-carrier protein] → H2O + trans-octadec-2-enoyl-[acyl-carrier protein] in the cytoplasm. 3-hydroxyacyl-[acyl-carrier-protein] dehydratase (n-C18:0) (EC 4.2.1.61), encoded by fabA [b0954] or fabZ [b0180].
- H+ + NADH + trans-octadec-2-enoyl-[acyl-carrier protein] → NAD+ + Octadecanoyl-ACP (n-C18:0ACP) in the cytoplasm. enoyl-[acyl-carrier-protein] reductase (NADH) (n-C18:0) (EC 1.3.1.9), encoded by fabI [b1288].
- H+ + NADPH + trans-octadec-2-enoyl-[acyl-carrier protein] → NADP+ + Octadecanoyl-ACP (n-C18:0ACP) in the cytoplasm. enoyl-[acyl-carrier-protein] reductase (NADPH) (n-C18:0) (EC 1.3.1.10), encoded by fabI [b1288].
- acyl carrier protein + ATP + tetradecanoate (n-C14:0) → AMP + Myristoyl-ACP (n-C14:0ACP) + Diphosphate in the cytoplasm. acyl-[acyl-carrier-protein] synthetase (n-C14:0) (EC 6.2.1.20), encoded by aas [b2836] and acpP [b1094].
- H2O + Myristoyl-ACP (n-C14:0ACP) → acyl carrier protein + H+ + tetradecanoate (n-C14:0) in the cytoplasm. fatty-acyl-ACP hydrolase (EC 3.1.2.14), encoded by acpH [b0404].
- acyl carrier protein + ATP + tetradecenoate (n-C14:1) → AMP + Diphosphate + cis-tetradec-7-enoyl-[acyl-carrier protein] (n-C14:1) in the cytoplasm. acyl-[acyl-carrier-protein] synthetase  (n-C14:1) (EC 6.2.1.20), encoded by aas [b2836] and acpP [b1094].
- H+ + Malonyl-[acyl-carrier protein] + cis-tetradec-7-enoyl-[acyl-carrier protein] (n-C14:1) → 3-oxo-cis-palm-9-eoyl-[acyl-carrier protein] + acyl carrier protein + CO2 in the cytoplasm. 3-oxoacyl-[acyl-carrier-protein] synthase (n-C16:1) (EC 2.3.1.41), encoded by fabB [b2323].
- 3-oxo-cis-palm-9-eoyl-[acyl-carrier protein] + H+ + NADPH → (R)-3-hydroxy-cis-palm-9-eoyl-[acyl-carrier protein] + NADP+ in the cytoplasm. 3-oxoacyl-[acyl-carrier-protein] reductase (n-C16:1) (EC 1.1.1.100), encoded by fabG [b1093].
- (R)-3-hydroxy-cis-palm-9-eoyl-[acyl-carrier protein] → H2O + trans-3-cis-9-palmitoleoyl-[acyl-carrier protein] in the cytoplasm. 3-hydroxyacyl-[acyl-carrier-protein] dehydratase (n-C16:1) (EC 4.2.1.61), encoded by fabZ [b0180] or fabA [b0954].
- H+ + NADH + trans-3-cis-9-palmitoleoyl-[acyl-carrier protein] → cis-hexadec-9-enoyl-[acyl-carrier protein] (n-C16:1) + NAD+ in the cytoplasm. enoyl-[acyl-carrier-protein] reductase (NADH) (n-C16:1) (EC 1.3.1.9), encoded by fabI [b1288].
- H+ + cis-hexadec-9-enoyl-[acyl-carrier protein] (n-C16:1) + Malonyl-[acyl-carrier protein] → 3-oxo-cis-vacc-11-enoyl-[acyl-carrier protein] + acyl carrier protein + CO2 in the cytoplasm. 3-oxoacyl-[acyl-carrier-protein] synthase (n-C18:1) (EC 2.3.1.41), encoded by fabF [b1095].
- 3-oxo-cis-vacc-11-enoyl-[acyl-carrier protein] + H+ + NADPH → (R)-3-hydroxy-cis-vacc-11-enoyl-[acyl-carrier protein] + NADP+ in the cytoplasm. 3-oxoacyl-[acyl-carrier-protein] reductase (n-C18:1) (EC 1.1.1.100), encoded by fabG [b1093].
- (R)-3-hydroxy-cis-vacc-11-enoyl-[acyl-carrier protein] → H2O + trans-3-cis-11-vacceoyl-[acyl-carrier protein] in the cytoplasm. 3-hydroxyacyl-[acyl-carrier-protein] dehydratase (n-C18:1) (EC 4.2.1.61), encoded by fabA [b0954] or fabZ [b0180].
- H+ + NADH + trans-3-cis-11-vacceoyl-[acyl-carrier protein] → NAD+ + cis-octadec-11-enoyl-[acyl-carrier protein] (n-C18:1) in the cytoplasm. enoyl-[acyl-carrier-protein] reductase (NADH) (n-C18:1) (EC 1.3.1.9), encoded by fabI [b1288].
- H+ + NADPH + trans-3-cis-11-vacceoyl-[acyl-carrier protein] → NADP+ + cis-octadec-11-enoyl-[acyl-carrier protein] (n-C18:1) in the cytoplasm. enoyl-[acyl-carrier-protein] reductase (NADPH) (n-C18:1) (EC 1.3.1.10), encoded by fabI [b1288].
- acyl carrier protein + ATP + Hexadecanoate (n-C16:0) → AMP + Palmitoyl-ACP (n-C16:0ACP) + Diphosphate in the cytoplasm. acyl-[acyl-carrier-protein] synthetase  (n-C16:0) (EC 6.2.1.20), encoded by aas [b2836] and acpP [b1094].
- H2O + Palmitoyl-ACP (n-C16:0ACP) → acyl carrier protein + H+ + Hexadecanoate (n-C16:0) in the cytoplasm. fatty-acyl-ACP hydrolase (EC 3.1.2.14), encoded by acpH [b0404].
- acyl carrier protein + ATP + Hexadecenoate (n-C16:1) → AMP + cis-hexadec-9-enoyl-[acyl-carrier protein] (n-C16:1) + Diphosphate in the cytoplasm. acyl-[acyl-carrier-protein] synthetase  (n-C16:1) (EC 6.2.1.20), encoded by aas [b2836] and acpP [b1094].
- H2O + cis-hexadec-9-enoyl-[acyl-carrier protein] (n-C16:1) → acyl carrier protein + H+ + Hexadecenoate (n-C16:1) in the cytoplasm. fatty-acyl-ACP hydrolase (EC 3.1.2.14), encoded by acpH [b0404].
- acyl carrier protein + ATP + octadecenoate (n-C18:1) → AMP + cis-octadec-11-enoyl-[acyl-carrier protein] (n-C18:1) + Diphosphate in the cytoplasm. acyl-[acyl-carrier-protein] synthetase  (n-C18:1) (EC 6.2.1.20), encoded by aas [b2836] and acpP [b1094].
- acyl carrier protein + ATP + octadecanoate (n-C18:0) → AMP + Octadecanoyl-ACP (n-C18:0ACP) + Diphosphate in the cytoplasm. acyl-[acyl-carrier-protein] synthetase  (n-C18:0) (EC 6.2.1.20), encoded by aas [b2836] and acpP [b1094].
- acyl carrier protein + ATP + Dodecanoate (n-C12:0) → AMP + Dodecanoyl-ACP (n-C12:0ACP) + Diphosphate in the cytoplasm. acyl-[acyl-carrier-protein] synthetase  (n-C12:0) (EC 6.2.1.20), encoded by aas [b2836] and acpP [b1094].
- Dodecanoyl-ACP (n-C12:0ACP) + H2O → acyl carrier protein + Dodecanoate (n-C12:0) + H+ in the cytoplasm. fatty-acyl-ACP hydrolase (EC 3.1.2.14), encoded by acpH [b0404].
- acyl carrier protein + ATP + Decanoate (n-C10:0) → AMP + Decanoyl-ACP (n-C10:0ACP) + Diphosphate in the cytoplasm. acyl-[acyl-carrier-protein] synthetase  (n-C10:0) (EC 6.2.1.20), encoded by aas [b2836] and acpP [b1094].
- Decanoyl-ACP (n-C10:0ACP) + H2O → acyl carrier protein + Decanoate (n-C10:0) + H+ in the cytoplasm. fatty-acyl-ACP hydrolase (EC 3.1.2.14), encoded by acpH [b0404].
- acyl carrier protein + ATP + octanoate (n-C8:0) → AMP + Octanoyl-ACP (n-C8:0ACP) + Diphosphate in the cytoplasm. acyl-[acyl-carrier-protein] synthetase  (n-C8:0) (EC 6.2.1.20), encoded by aas [b2836] and acpP [b1094].
- H2O + Octanoyl-ACP (n-C8:0ACP) → acyl carrier protein + H+ + octanoate (n-C8:0) in the cytoplasm. fatty-acyl-ACP hydrolase (EC 3.1.2.14), encoded by acpH [b0404].
- H+ + NADPH + trans-3-cis-9-palmitoleoyl-[acyl-carrier protein] → cis-hexadec-9-enoyl-[acyl-carrier protein] (n-C16:1) + NADP+ in the cytoplasm. enoyl-[acyl-carrier-protein] reductase (NADPH) (n-C16:1) (EC 1.3.1.10), encoded by fabI [b1288].
- H2O + cis-tetradec-7-enoyl-[acyl-carrier protein] (n-C14:1) → acyl carrier protein + H+ + tetradecenoate (n-C14:1) in the cytoplasm. fatty-acyl-ACP hydrolase (EC 3.1.2.14), encoded by acpH [b0404].
- H+ + NADPH + trans-Hexadec-2-enoyl-[acyl-carrier protein] → NADP+ + Palmitoyl-ACP (n-C16:0ACP) in the cytoplasm. enoyl-[acyl-carrier-protein] reductase (NADPH) (n-C16:0) (EC 1.3.1.10), encoded by fabI [b1288].
- H+ + NADPH + trans-Tetradec-2-enoyl-[acyl-carrier protein] → Myristoyl-ACP (n-C14:0ACP) + NADP+ in the cytoplasm. enoyl-[acyl-carrier-protein] reductase (NADPH) (n-C14:0) (EC 1.3.1.10), encoded by fabI [b1288].
- H+ + NADPH + trans-Dodec-2-enoyl-[acyl-carrier protein] → Dodecanoyl-ACP (n-C12:0ACP) + NADP+ in the cytoplasm. enoyl-[acyl-carrier-protein] reductase (NADPH) (n-C12:0) (EC 1.3.1.10), encoded by fabI [b1288].
- H+ + NADPH + trans-Dec-2-enoyl-[acyl-carrier protein] → Decanoyl-ACP (n-C10:0ACP) + NADP+ in the cytoplasm. enoyl-[acyl-carrier-protein] reductase (NADPH) (n-C10:0) (EC 1.3.1.10), encoded by fabI [b1288].
- trans-Dec-2-enoyl-[acyl-carrier protein] ⇌ cis-dec-3-enoyl-[acyl-carrier protein] (n-C10:1) in the cytoplasm. trans-2-decenoyl-ACP isomerase, encoded by fabA [b0954].
- cis-dec-3-enoyl-[acyl-carrier protein] (n-C10:1) + H+ + Malonyl-[acyl-carrier protein] → 3-oxo-cis-dodec-5-enoyl-[acyl-carrier protein] + acyl carrier protein + CO2 in the cytoplasm. 3-oxoacyl-[acyl-carrier-protein] synthase (n-C12:1) (EC 2.3.1.41), encoded by fabB [b2323].
- 3-oxo-cis-dodec-5-enoyl-[acyl-carrier protein] + H+ + NADPH → (R)-3-hydroxy-cis-dodec-5-enoyl-[acyl-carrier protein] + NADP+ in the cytoplasm. 3-oxoacyl-[acyl-carrier-protein] reductase (n-C12:1) (EC 1.1.1.100), encoded by fabG [b1093].
- (R)-3-hydroxy-cis-dodec-5-enoyl-[acyl-carrier protein] → H2O + trans-3-cis-5-dodecenoyl-[acyl-carrier protein] in the cytoplasm. 3-hydroxyacyl-[acyl-carrier-protein] dehydratase (n-C12:1) (EC 4.2.1.61), encoded by fabZ [b0180] or fabA [b0954].
- H+ + NADH + trans-3-cis-5-dodecenoyl-[acyl-carrier protein] → cis-dodec-5-enoyl-[acyl-carrier protein] (n-C12:1) + NAD+ in the cytoplasm. enoyl-[acyl-carrier-protein] reductase (NADH) (n-C12:1) (EC 1.3.1.9), encoded by fabI [b1288].
- cis-dodec-5-enoyl-[acyl-carrier protein] (n-C12:1) + H+ + Malonyl-[acyl-carrier protein] → 3-oxo-cis-myristol-7-eoyl-[acyl-carrier protein] + acyl carrier protein + CO2 in the cytoplasm. 3-oxoacyl-[acyl-carrier-protein] synthase (n-C14:1) (EC 2.3.1.41), encoded by fabB [b2323].
- 3-oxo-cis-myristol-7-eoyl-[acyl-carrier protein] + H+ + NADPH → (R)-3-hydroxy-cis-myristol-7-eoyl-[acyl-carrier protein] + NADP+ in the cytoplasm. 3-oxoacyl-[acyl-carrier-protein] reductase (n-C14:1) (EC 1.1.1.100), encoded by fabG [b1093].
- (R)-3-hydroxy-cis-myristol-7-eoyl-[acyl-carrier protein] → H2O + trans-3-cis-7-myristoleoyl-[acyl-carrier protein] in the cytoplasm. 3-hydroxyacyl-[acyl-carrier-protein] dehydratase (n-C14:1) (EC 4.2.1.61), encoded by fabA [b0954] or fabZ [b0180].
- H+ + NADH + trans-3-cis-7-myristoleoyl-[acyl-carrier protein] → NAD+ + cis-tetradec-7-enoyl-[acyl-carrier protein] (n-C14:1) in the cytoplasm. enoyl-[acyl-carrier-protein] reductase (NADH) (n-C14:1) (EC 1.3.1.9), encoded by fabI [b1288].
- H+ + NADPH + trans-3-cis-7-myristoleoyl-[acyl-carrier protein] → NADP+ + cis-tetradec-7-enoyl-[acyl-carrier protein] (n-C14:1) in the cytoplasm. enoyl-[acyl-carrier-protein] reductase (NADPH) (n-C14:1) (EC 1.3.1.10), encoded by fabI [b1288].
- H+ + NADPH + trans-3-cis-5-dodecenoyl-[acyl-carrier protein] → cis-dodec-5-enoyl-[acyl-carrier protein] (n-C12:1) + NADP+ in the cytoplasm. enoyl-[acyl-carrier-protein] reductase (NADPH) (n-C12:1) (EC 1.3.1.10), encoded by fabI [b1288].
- H+ + NADPH + trans-Oct-2-enoyl-[acyl-carrier protein] → NADP+ + Octanoyl-ACP (n-C8:0ACP) in the cytoplasm. enoyl-[acyl-carrier-protein] reductase (NADPH) (n-C8:0) (EC 1.3.1.10), encoded by fabI [b1288].
- H+ + NADPH + trans-Hex-2-enoyl-[acyl-carrier protein] → Hexanoyl-ACP (n-C6:0ACP) + NADP+ in the cytoplasm. enoyl-[acyl-carrier-protein] reductase (NADPH) (n-C6:0) (EC 1.3.1.10), encoded by fabI [b1288].
- But-2-enoyl-[acyl-carrier protein] + H+ + NADPH → Butyryl-ACP (n-C4:0ACP) + NADP+ in the cytoplasm. enoyl-[acyl-carrier-protein] reductase (NADPH) (n-C4:0) (EC 1.3.1.10), encoded by fabI [b1288].
- 2 D-Alanine + ATP ⇌ ADP + D-Alanyl-D-alanine + H+ + Phosphate in the cytoplasm. D-alanine-D-alanine ligase (reversible) (EC 6.3.2.4), encoded by ddlA [b0381] or ddlB [b0092].
- D-Alanyl-D-alanine + ATP + UDP-N-acetylmuramoyl-L-alanyl-D-gamma-glutamyl-meso-2,6-diaminopimelate → ADP + H+ + Phosphate + UDP-N-acetylmuramoyl-L-alanyl-D-glutamyl-meso-2,6-diaminopimeloyl-D-alanyl-D-alanine in the cytoplasm. UDP-N-acetylmuramoyl-L-alanyl-D-glutamyl-meso-2,6-diaminopimeloyl-D-alanyl-D-alanine synthetase (EC 6.3.2.15), encoded by murF [b0086].
- Undecaprenyl phosphate + UDP-N-acetylmuramoyl-L-alanyl-D-glutamyl-meso-2,6-diaminopimeloyl-D-alanyl-D-alanine → Undecaprenyl-diphospho-N-acetylmuramoyl-L-alanyl-D-glutamyl-meso-2,6-diaminopimeloyl-D-alanyl-D-alanine + UMP in the cytoplasm. phospho-N-acetylmuramoyl-pentapeptide-transferase (meso-2,6-diaminopimelate) (EC 2.7.8.13), encoded by mraY [b0087].
- UDP-N-acetyl-D-glucosamine + Undecaprenyl-diphospho-N-acetylmuramoyl-L-alanyl-D-glutamyl-meso-2,6-diaminopimeloyl-D-alanyl-D-alanine → H+ + Undecaprenyl-diphospho-N-acetylmuramoyl-(N-acetylglucosamine)-L-ala-D-glu-meso-2,6-diaminopimeloyl-D-ala-D-ala + UDP in the cytoplasm. UDP-N-acetylglucosamine-N-acetylmuramyl-(pentapeptide)pyrophosphoryl-undecaprenol N-acetylglucosamine transferase (EC 2.4.1.227), encoded by murG [b0090].
- Ethanolamine → Acetaldehyde + Ammonium in the cytoplasm. Ethanolamine ammonia-lyase (EC 4.3.1.7), encoded by eutC [b2440] and eutB [b2441].
- ATP [cytoplasm] + CoA [cytoplasm] + Decanoate (n-C10:0) [periplasm] + H+ [periplasm] → AMP [cytoplasm] + Decanoyl-CoA (n-C10:0CoA) [cytoplasm] + H+ [cytoplasm] + Diphosphate [cytoplasm]. fatty-acid-CoA ligase (decanoate transport via vectoral Co-A coupling) (EC 6.2.1.3), encoded by fadD [b1805] or fadK [b1701].
- Decanoyl-CoA (n-C10:0CoA) + H2O → CoA + Decanoate (n-C10:0) + H+ in the cytoplasm. fatty-acid-CoA thioesterase (decanoate) (EC 3.1.2.2), encoded by tesB [b0452].
- ATP [cytoplasm] + CoA [cytoplasm] + Dodecanoate (n-C12:0) [periplasm] + H+ [periplasm] → AMP [cytoplasm] + Dodecanoyl-CoA (n-C12:0CoA) [cytoplasm] + H+ [cytoplasm] + Diphosphate [cytoplasm]. fatty-acid-CoA ligase (dodecanoate transport via vectoral Co-A coupling) (EC 6.2.1.3), encoded by fadK [b1701] or fadD [b1805].
- Dodecanoyl-CoA (n-C12:0CoA) + H2O → CoA + Dodecanoate (n-C12:0) + H+ in the cytoplasm. fatty-acid-CoA thioesterase (dodecanoate) (EC 3.1.2.2), encoded by tesB [b0452].
- ATP [cytoplasm] + CoA [cytoplasm] + H+ [periplasm] + tetradecanoate (n-C14:0) [periplasm] → AMP [cytoplasm] + H+ [cytoplasm] + Diphosphate [cytoplasm] + Tetradecanoyl-CoA (n-C14:0CoA) [cytoplasm]. fatty-acid-CoA ligase (tetradecanoate transport via vectoral Co-A coupling) (EC 6.2.1.3), encoded by fadK [b1701] or fadD [b1805].
- H2O + Tetradecanoyl-CoA (n-C14:0CoA) → CoA + H+ + tetradecanoate (n-C14:0) in the cytoplasm. fatty-acid-CoA thioesterase (tetradecanoate) (EC 3.1.2.2), encoded by tesB [b0452].
- ATP [cytoplasm] + CoA [cytoplasm] + H+ [periplasm] + tetradecenoate (n-C14:1) [periplasm] → AMP [cytoplasm] + H+ [cytoplasm] + Diphosphate [cytoplasm] + Tetradecenoyl-CoA (n-C14:1CoA) [cytoplasm]. fatty-acid-CoA ligase (tetradecenoate transport via vectoral Co-A coupling) (EC 6.2.1.3), encoded by fadK [b1701] or fadD [b1805].
- H2O + Tetradecenoyl-CoA (n-C14:1CoA) → CoA + H+ + tetradecenoate (n-C14:1) in the cytoplasm. fatty-acid-CoA thioesterase (tetradecenoate), encoded by tesB [b0452].
- ATP [cytoplasm] + CoA [cytoplasm] + H+ [periplasm] + Hexadecanoate (n-C16:0) [periplasm] → AMP [cytoplasm] + H+ [cytoplasm] + Palmitoyl-CoA (n-C16:0CoA) [cytoplasm] + Diphosphate [cytoplasm]. fatty-acid-CoA ligase (hexadecanoate transport via vectoral Co-A coupling) (EC 6.2.1.3), encoded by fadK [b1701] or fadD [b1805].
- H2O + Palmitoyl-CoA (n-C16:0CoA) → CoA + H+ + Hexadecanoate (n-C16:0) in the cytoplasm. fatty-acid-CoA thioesterase (hexadecanoate) (EC 3.1.2.2, 3.1.2.22), encoded by tesB [b0452].
- ATP [cytoplasm] + CoA [cytoplasm] + H+ [periplasm] + Hexadecenoate (n-C16:1) [periplasm] → AMP [cytoplasm] + H+ [cytoplasm] + Hexadecenoyl-CoA (n-C16:1CoA) [cytoplasm] + Diphosphate [cytoplasm]. fatty-acid-CoA ligase (hexadecenoate transport via vectoral Co-A coupling) (EC 6.2.1.3), encoded by fadD [b1805] or fadK [b1701].
- H2O + Hexadecenoyl-CoA (n-C16:1CoA) → CoA + H+ + Hexadecenoate (n-C16:1) in the cytoplasm. fatty-acid-CoA thioesterase (hexadecenoate), encoded by tesB [b0452].
- ATP [cytoplasm] + CoA [cytoplasm] + H+ [periplasm] + octadecanoate (n-C18:0) [periplasm] → AMP [cytoplasm] + H+ [cytoplasm] + Diphosphate [cytoplasm] + Stearoyl-CoA (n-C18:0CoA) [cytoplasm]. fatty-acid-CoA ligase (octadecanoate transport via vectoral Co-A coupling) (EC 6.2.1.3), encoded by fadK [b1701] or fadD [b1805].
- H2O + Stearoyl-CoA (n-C18:0CoA) → CoA + H+ + octadecanoate (n-C18:0) in the cytoplasm. fatty-acid-CoA thioesterase (octadecanoate) (EC 3.1.2.2), encoded by tesB [b0452].
- ATP [cytoplasm] + CoA [cytoplasm] + H+ [periplasm] + octadecenoate (n-C18:1) [periplasm] → AMP [cytoplasm] + H+ [cytoplasm] + Octadecenoyl-CoA (n-C18:1CoA) [cytoplasm] + Diphosphate [cytoplasm]. fatty-acid-CoA ligase (octadecenoate transport via vectoral Co-A coupling) (EC 6.2.1.3), encoded by fadD [b1805] or fadK [b1701].
- H2O + Octadecenoyl-CoA (n-C18:1CoA) → CoA + H+ + octadecenoate (n-C18:1) in the cytoplasm. fatty-acid-CoA thioesterase (octadecenoate), encoded by tesB [b0452].
- ATP [cytoplasm] + CoA [cytoplasm] + H+ [periplasm] + Hexanoate (n-C6:0) [periplasm] → AMP [cytoplasm] + H+ [cytoplasm] + Hexanoyl-CoA (n-C6:0CoA) [cytoplasm] + Diphosphate [cytoplasm]. fatty-acid-CoA ligase (hexanoate transport via vectoral Co-A coupling) (EC 6.2.1.3), encoded by fadD [b1805] or fadK [b1701].
- H2O + Hexanoyl-CoA (n-C6:0CoA) → CoA + H+ + Hexanoate (n-C6:0) in the cytoplasm. fatty-acid-CoA thioesterase (hexanoate), encoded by tesB [b0452].
- ATP [cytoplasm] + CoA [cytoplasm] + H+ [periplasm] + octanoate (n-C8:0) [periplasm] → AMP [cytoplasm] + H+ [cytoplasm] + Octanoyl-CoA (n-C8:0CoA) [cytoplasm] + Diphosphate [cytoplasm]. fatty-acid-CoA ligase (octanoate transport via vectoral Co-A coupling) (EC 6.2.1.3), encoded by fadD [b1805] or fadK [b1701].
- H2O + Octanoyl-CoA (n-C8:0CoA) → CoA + H+ + octanoate (n-C8:0) in the cytoplasm. fatty-acid-CoA thioesterase (octanoate), encoded by tesB [b0452].
- Acetyl-CoA + D-Glucosamine 1-phosphate → N-Acetyl-D-glucosamine 1-phosphate + CoA + H+ in the cytoplasm. glucosamine-1-phosphate N-acetyltransferase (EC 2.3.1.157), encoded by glmU [b3730].
- N-Acetyl-D-glucosamine 1-phosphate + H+ + UTP → Diphosphate + UDP-N-acetyl-D-glucosamine in the cytoplasm. UDP-N-acetylglucosamine diphosphorylase (EC 2.7.7.23), encoded by glmU [b3730].
- UDP-N-acetyl-D-glucosamine + Undecaprenyl phosphate → UMP + Undecaprenyl diphospho N-acetyl-glucosamine in the cytoplasm. UDP-N-acetylglucosamine:undecaprenylphosphate N-acetylglucosamine -1-phosphate transferase, encoded by wecA [b3784].
- UDP-N-acetyl-D-mannosaminouronate + Undecaprenyl diphospho N-acetyl-glucosamine → H+ + UDP + Undecaprenyl-diphospho-N-acetylglucosamine-N-acetylmannosaminuronate in the cytoplasm. UDP-N-acetyl-D-mannosaminuronic acid transferase (EC 2.4.1.180), encoded by rffM [b3794].
- dTDP-4-acetamido-4,6-dideoxy-D-galactose + Undecaprenyl-diphospho-N-acetylglucosamine-N-acetylmannosaminuronate → dTDP + H+ + Undecaprenyl-diphospho N-acetylglucosamine-N-acetylmannosaminuronate-N-acetamido-4,6-dideoxy-D-galactose in the cytoplasm. dTDP-N-4-acetamido-4,6-dideoxy-D-galactose transferase (EC 2.4.1.325), encoded by wecF [b4481].
- UDP-N-acetyl-D-glucosamine ⇌ UDP-N-acetyl-D-mannosamine in the cytoplasm. UDP-N-acetylglucosamine 2-epimerase (EC 5.1.3.14), encoded by wecB [b3786].
- H2O + 2 NAD+ + UDP-N-acetyl-D-mannosamine → 3 H+ + 2 NADH + UDP-N-acetyl-D-mannosaminouronate in the cytoplasm. UDP-N-acetyl-D-mannosamine oxidoreductase (EC 1.1.1.336), encoded by wecC [b3787].
- Phosphoenolpyruvate + UDP-N-acetyl-D-glucosamine → Phosphate + UDP-N-acetyl-3-O-(1-carboxyvinyl)-D-glucosamine in the cytoplasm. UDP-N-acetylglucosamine 1-carboxyvinyltransferase (EC 2.5.1.7), encoded by murA [b3189].
- H+ + NADPH + UDP-N-acetyl-3-O-(1-carboxyvinyl)-D-glucosamine → NADP+ + UDP-N-acetylmuramate in the cytoplasm. UDP-N-acetylenolpyruvoylglucosamine reductase (EC 1.1.1.158), encoded by murB [b3972].
- L-Alanine + ATP + UDP-N-acetylmuramate → ADP + H+ + Phosphate + UDP-N-acetylmuramoyl-L-alanine in the cytoplasm. UDP-N-acetylmuramoyl-L-alanine synthetase (EC 6.3.2.8), encoded by murC [b0091].
- ATP + D-Glutamate + UDP-N-acetylmuramoyl-L-alanine → ADP + H+ + Phosphate + UDP-N-acetylmuramoyl-L-alanyl-D-glutamate in the cytoplasm. UDP-N-acetylmuramoyl-L-alanyl-D-glutamate synthetase (EC 6.3.2.9), encoded by murD [b0088].
- meso-2,6-Diaminoheptanedioate + ATP + UDP-N-acetylmuramoyl-L-alanyl-D-glutamate → ADP + H+ + Phosphate + UDP-N-acetylmuramoyl-L-alanyl-D-gamma-glutamyl-meso-2,6-diaminopimelate in the cytoplasm. UDP-N-acetylmuramoyl-L-alanyl-D-glutamyl-meso-2,6-diaminopimelate synthetase (EC 6.3.2.13), encoded by murE [b0085].
- dTTP + D-Glucose 1-phosphate + H+ → dTDPglucose + Diphosphate in the cytoplasm. glucose-1-phosphate thymidylyltransferase (EC 2.7.7.24), encoded by rfbA [b2039] or rffH [b3789].
- dTDPglucose → dTDP-4-dehydro-6-deoxy-D-glucose + H2O in the cytoplasm. dTDPglucose 4,6-dehydratase (EC 4.2.1.46), encoded by rffG [b3788] or rfbB [b2041].
- dTDP-4-dehydro-6-deoxy-D-glucose + L-Glutamate → 2-Oxoglutarate + dTDP-4-amino-4,6-dideoxy-D-galactose in the cytoplasm. dTDP-4-amino-4,6-dideoxy-D-glucose transaminase (EC 2.6.1.33), encoded by wecE [b3791].
- Acetyl-CoA + dTDP-4-amino-4,6-dideoxy-D-galactose → CoA + dTDP-4-acetamido-4,6-dideoxy-D-galactose + H+ in the cytoplasm. dTDP-4-amino-4,6-dideoxy-D-glucose acetyltransferase (EC 2.3.1.210), encoded by rffC [b3790].
- dTDP-4-dehydro-6-deoxy-D-glucose → dTDP-4-dehydro-6-deoxy-L-mannose in the cytoplasm. dTDP-4-dehydrorhamnose 3,5-epimerase (EC 5.1.3.13), encoded by rfbC [b2038].
- dTDP-4-dehydro-6-deoxy-L-mannose + H+ + NADPH → dTDP-L-rhamnose + NADP+ in the cytoplasm. dTDP-4-dehydrorhamnose reductase (EC 1.1.1.133), encoded by rfbD [b2040].
- D-Glucose 1-phosphate + H+ + UTP → Diphosphate + UDPglucose in the cytoplasm. UTP-glucose-1-phosphate uridylyltransferase (irreversible) (EC 2.7.7.9), encoded by galU [b1236].
- H2O + 2 NAD+ + UDPglucose → 3 H+ + 2 NADH + UDP-D-glucuronate in the cytoplasm. UDPglucose 6-dehydrogenase (EC 1.1.1.22), encoded by ugd [b2028].
- D-Fructose 6-phosphate + L-Glutamine → D-Glucosamine 6-phosphate + L-Glutamate in the cytoplasm. glutamine-fructose-6-phosphate transaminase (EC 2.6.1.16), encoded by glmS [b3729].
- D-Glucosamine 1-phosphate ⇌ D-Glucosamine 6-phosphate in the cytoplasm. phosphoglucosamine mutase (EC 5.4.2.10), encoded by glmM [b3176].
- D-Glutamate ⇌ L-Glutamate in the cytoplasm. glutamate racemase (EC 5.1.1.3), encoded by murI [b3967].
- H2O + 1D-myo-Inositol 1-phosphate → myo-Inositol + Phosphate in the cytoplasm. myo-inositol 1-phosphatase (EC 3.1.3.25), encoded by suhB [b2533].
- H2O + Undecaprenyl diphosphate → H+ + Phosphate + Undecaprenyl phosphate in the cytoplasm. undecaprenyl-diphosphatase (EC 3.6.1.27), encoded by ybjG [b0841] or pgpB [b1278] or bacA [b3057].
- H2O + Undecaprenyl diphosphate → H+ + Phosphate + Undecaprenyl phosphate in the periplasm. undecaprenyl-diphosphatase (periplasm) (EC 3.6.1.27), encoded by pgpB [b1278] or bacA [b3057] or ybjG [b0841].
- UDPgalactose → UDP-D-galacto-1,4-furanose in the cytoplasm. UDPgalactopyranose mutase (EC 5.4.99.9), encoded by glf [b2036].
- GDP-4-dehydro-6-deoxy-D-mannose → GDP-4-oxo-L-fucose in the cytoplasm. GDP-4-dehydro-6-deoxy-D-mannose epimerase (EC 5), encoded by fcl [b2052].
- GDP-4-oxo-L-fucose + H+ + NADPH → GDP-L-fucose + NADP+ in the cytoplasm. GDP-4-oxo-L-fucose reductase (EC 1.1.1.271), encoded by fcl [b2052].
- GDP-D-mannose + H2O → GDP + H+ + D-Mannose in the cytoplasm. GDP-mannose mannosyl hydrolase, encoded by gmm [b2051].
- GDP-D-mannose + H2O → GMP + 2 H+ + D-Mannose 1-phosphate in the cytoplasm. GDP-mannose phyrophosphatase (EC 3.6.1.-, 3.6.1.21), encoded by nudK [b2467].
- GDP + H+ + D-Mannose 1-phosphate → GDP-D-mannose + Phosphate in the cytoplasm. mannose-1-phosphate guanylyltransferase (GDP) (EC 2.7.7.22), encoded by cpsB [b2049].
- GDP-D-mannose → GDP-4-dehydro-6-deoxy-D-mannose + H2O in the cytoplasm. GDP-D-mannose dehydratase (EC 4.2.1.47), encoded by gmd [b2053].